Nucleotide Salvage Pathway in Achromobacter xylosoxidans
Subsystem of Achromobacter xylosoxidans JMCD_G1434 (cristalzucsd/Achromobacter_xylosoxidans), a genome-scale metabolic model of Achromobacter xylosoxidans. It holds 125 reactions and 58 genes.
The model file names no subsystems; reactions are grouped by the subsystem or pathway that their identifiers have in BiGG, VMH, KEGG or MetaCyc, so a group may be only a fragment of its pathway.

1. Nucleoside diphosphatase  GDP, EC 3.6.1.6, 3.6.1.5, 3.6.1.42
   GDP + H2O -> H+ + Phosphate + GMP  (cytoplasm)

2. 5'-nucleotidase (GMP), EC 3.1.3.5
   GMP + H2O -> Phosphate + Guanosine  (cytoplasm)
   Genes: fig|222.468.peg.5343 or fig|222.468.peg.566

3. Guanosine kinase, EC 2.7.1.73
   ATP + Guanosine -> H+ + ADP + GMP  (cytoplasm)

4. Guanylate kinase (GMP:ATP), EC 2.7.4.8
   ATP + GMP <-> ADP + GDP  (cytoplasm)
   Genes: fig|222.468.peg.632

5. Nucleoside diphosphatase  UDP, EC 3.6.1.6, 3.6.1.5, 3.1.3.2, 3.6.1.9
   H2O + UDP -> H+ + UMP + Phosphate  (cytoplasm)
   Genes: fig|222.468.peg.2676 or fig|222.468.peg.375

6. 5'-nucleotidase (UMP), EC 3.1.3.5
   UMP + H2O -> Phosphate + Uridine  (cytoplasm)
   Genes: fig|222.468.peg.5343 or fig|222.468.peg.566

7. Pyrimidine-nucleoside phosphorylase (uracil), EC 2.4.2.3, 2.4.2.2
   Phosphate + Uridine <-> Alpha-D-Ribose 1-phosphate + Uracil  (cytoplasm)

8. Purine-nucleoside phosphorylase (Adenosine), EC 2.4.2.1
   Phosphate + Adenosine <-> Alpha-D-Ribose 1-phosphate + Adenine  (cytoplasm)

9. Purine-nucleoside phosphorylase (Deoxyadenosine), EC 2.4.2.1
   Phosphate + Deoxyadenosine <-> 2-Deoxy-D-ribose 1-phosphate + Adenine  (cytoplasm)

10. Deoxyuridine phosphorylase, EC 2.4.2.3, 2.4.2.1, 2.4.2.4, 2.4.2.2
   Deoxyuridine + Phosphate <-> 2-Deoxy-D-ribose 1-phosphate + Uracil  (cytoplasm)

11. Thymidine phosphorylase, EC 2.4.2.4, 2.4.2.2
   Phosphate + Thymidine <-> 2-Deoxy-D-ribose 1-phosphate + Thymine  (cytoplasm)

12. Uracil phosphoribosyltransferase, EC 2.4.2.9
   Uracil + 5-Phospho-alpha-D-ribose 1-diphosphate -> UMP + Diphosphate  (cytoplasm)
   Genes: fig|222.468.peg.3380

13. UMP kinase, EC 2.7.4.4, 2.7.4.22, 2.7.4.14
   UMP + ATP <-> ADP + UDP  (cytoplasm)
   Genes: fig|222.468.peg.384

14. Pyrimidine oxygenase
   H+ + O2 + Uracil + NADH -> Ureidoacrylate peracid + NAD+  (cytoplasm)
   Genes: fig|222.468.peg.975

15. Dihydrouracil dehydrogenase (NAD), EC 1.3.1.1
   NAD+ + 5,6-dihydrouracil <-> H+ + Uracil + NADH  (cytoplasm)
   Genes: fig|222.468.peg.6727

16. Adenine phosphoribosyltransferase, EC 2.4.2.8, 2.4.2.7
   5-Phospho-alpha-D-ribose 1-diphosphate + Adenine -> Diphosphate + AMP  (cytoplasm)
   Genes: fig|222.468.peg.4517

17. Adenine deaminase, EC 3.5.4.2
   H+ + H2O + Adenine -> Ammonium + Hypoxanthine  (cytoplasm)

18. Hypoxanthine phosphoribosyltransferase (Hypoxanthine), EC 2.4.2.8
   5-Phospho-alpha-D-ribose 1-diphosphate + Hypoxanthine -> IMP + Diphosphate  (cytoplasm)

19. 5'-nucleotidase (IMP), EC 3.1.3.5, 3.1.3.99
   IMP + H2O -> Phosphate + Inosine  (cytoplasm)
   Genes: fig|222.468.peg.5343 or fig|222.468.peg.566

20. Purine-nucleoside phosphorylase (Inosine), EC 2.4.2.15, 2.4.2.1
   Phosphate + Inosine <-> Alpha-D-Ribose 1-phosphate + Hypoxanthine  (cytoplasm)

21. Hypoxanthine dehydrogenase, EC 1.17.1.4
   NAD+ + H2O + Hypoxanthine -> H+ + Xanthine + NADH  (cytoplasm)
   Genes: fig|222.468.peg.1464

22. Xanthine phosphoribosyltransferase, EC 2.4.2.8, 2.4.2.22
   Xanthine + 5-Phospho-alpha-D-ribose 1-diphosphate -> Diphosphate + Xanthosine 5'-phosphate  (cytoplasm)
   Genes: fig|222.468.peg.7468

23. 5'-nucleotidase (XMP), EC 3.1.3.5
   Xanthosine 5'-phosphate + H2O -> Xanthosine + Phosphate  (cytoplasm)
   Genes: fig|222.468.peg.5343 or fig|222.468.peg.566

24. Xanthine dehydrogenase, EC 1.17.1.4
   Xanthine + NAD+ + H2O -> H+ + NADH + Urate  (cytoplasm)
   Genes: fig|222.468.peg.1464

25. Insosine kinase, EC 2.7.1.73
   ATP + Inosine -> H+ + IMP + ADP  (cytoplasm)

26. Uridine kinase  ATPUridine, EC 2.7.1.48, 2.7.1.213
   ATP + Uridine -> H+ + UMP + ADP  (cytoplasm)

27. Nucleoside triphosphate pyrophosphorylase (gtp), EC 3.6.1.8, 3.6.1.-, 3.6.1.9
   H2O + GTP -> H+ + Diphosphate + GMP  (cytoplasm)
   Genes: fig|222.468.peg.375

28. Nucleoside triphosphate tripolyhydrolase
   H2O + GTP -> Inorganic triphosphate + Guanosine  (cytoplasm)
   Genes: fig|222.468.peg.4802

29. Ribonucleoside-diphosphate reductase (ADP), EC 1.17.4.1
   ADP + Reduced thioredoxin -> DADP + Oxidized thioredoxin + H2O  (cytoplasm)
   Genes: fig|222.468.peg.5803 and fig|222.468.peg.5802

30. Nucleoside-diphosphate kinase (ATP:dADP), EC 2.7.4.6
   DADP + ATP <-> ADP + DATP  (cytoplasm)
   Genes: fig|222.468.peg.7446

31. DATP amine hydrolysis (spontaneous)
   H+ + DATP + H2O -> Ammonium + DITP(4-)  (cytoplasm)
   Genes: none (spontaneous)

32. Nucleoside triphosphate pyrophosphorylase (ditp), EC 3.6.1.66, 3.6.1.-
   DITP(4-) + H2O -> H+ + DIMP C10H12N4O7P + Diphosphate  (cytoplasm)
   Genes: fig|222.468.peg.660

33. 5'-nucleotidase (dIMP)
   DIMP C10H12N4O7P + H2O -> Phosphate + Deoxyinosine  (cytoplasm)
   Genes: fig|222.468.peg.566

34. Nucleoside triphosphate pyrophosphorylase (datp), EC 3.6.1.19, 3.6.1.9
   DATP + H2O -> H+ + Diphosphate + DAMP  (cytoplasm)
   Genes: fig|222.468.peg.375

35. 5'-nucleotidase (dAMP), EC 3.1.3.5, 3.1.3.89
   H2O + DAMP -> Phosphate + Deoxyadenosine  (cytoplasm)
   Genes: fig|222.468.peg.566

36. Deoxyadenosine deaminase, EC 3.5.4.4
   H+ + Deoxyadenosine + H2O -> Ammonium + Deoxyinosine  (cytoplasm)
   Genes: fig|222.468.peg.2227

37. Deoxyadenylate kinase, EC 2.7.4.11, 2.7.4.13, 2.7.4.3
   ATP + DAMP <-> DADP + ADP  (cytoplasm)
   Genes: fig|222.468.peg.2097

38. Ribonucleoside-diphosphate reductase (UDP), EC 1.17.4.1
   Reduced thioredoxin + UDP -> DUDP + Oxidized thioredoxin + H2O  (cytoplasm)
   Genes: fig|222.468.peg.5803 and fig|222.468.peg.5802

39. Nucleoside-diphosphate kinase (ATP:dUDP), EC 2.7.4.6
   DUDP + ATP <-> DUTP + ADP  (cytoplasm)
   Genes: fig|222.468.peg.7446

40. DUTP diphosphatase, EC 3.6.1.-, 3.6.1.23, 3.6.1.9
   DUTP + H2O -> H+ + Diphosphate + DUMP  (cytoplasm)
   Genes: fig|222.468.peg.2042 or fig|222.468.peg.375

41. Thymidylate synthase, EC 2.1.1.45
   5,10-Methylenetetrahydrofolate + DUMP -> DTMP + 7,8-Dihydrofolate  (cytoplasm)
   Genes: fig|222.468.peg.3957

42. 5'-nucleotidase (dTMP), EC 3.1.3.35, 3.1.3.89, 3.1.3.5
   DTMP + H2O -> Phosphate + Thymidine  (cytoplasm)
   Genes: fig|222.468.peg.566

43. Thymidine kinase (ATP:thymidine), EC 2.7.1.145, 2.7.1.21
   Thymidine + ATP -> H+ + ADP + DTMP  (cytoplasm)
   Genes: fig|222.468.peg.5647 or fig|222.468.peg.3872

44. DTMP kinase, EC 2.7.4.13, 2.7.4.12, 2.7.4.9
   ATP + DTMP <-> ADP + DTDP  (cytoplasm)

45. Nucleoside-diphosphate kinase (ATP:dTDP), EC 2.7.4.6
   ATP + DTDP <-> ADP + DTTP  (cytoplasm)
   Genes: fig|222.468.peg.7446

46. Nucleoside triphosphate pyrophosphorylase (dttp), EC 3.6.1.19, 3.6.1.9
   DTTP + H2O -> H+ + DTMP + Diphosphate  (cytoplasm)
   Genes: fig|222.468.peg.375

47. RE2954
   Phosphoenolpyruvate + H+ + DTDP -> DTTP + Pyruvate  (cytoplasm)
   Genes: fig|222.468.peg.6149

48. 5'-nucleotidase (dUMP), EC 3.1.3.5, 3.1.3.89
   H2O + DUMP -> Deoxyuridine + Phosphate  (cytoplasm)
   Genes: fig|222.468.peg.5343 or fig|222.468.peg.566

49. Deoxyuridine kinase (ATP:Deoxyuridine), EC 2.7.1.145, 2.7.1.21
   Deoxyuridine + ATP -> H+ + ADP + DUMP  (cytoplasm)
   Genes: fig|222.468.peg.885

50. 5'-nucleotidase (CMP), EC 3.1.3.5, 3.1.3.91
   H2O + CMP -> Cytidine + Phosphate  (cytoplasm)
   Genes: fig|222.468.peg.566

51. Cytidine kinase (GTP), EC 2.7.1.48, 2.7.1.213
   Cytidine + GTP -> H+ + GDP + CMP  (cytoplasm)
   Genes: fig|222.468.peg.7634

52. ATP:cytidine 5'-phosphotransferase, EC 2.7.1.48, 2.7.1.213
   Cytidine + ATP -> H+ + ADP + CMP  (cytoplasm)

53. 5'-nucleotidase (AMP), EC 3.1.3.5
   H2O + AMP -> Phosphate + Adenosine  (cytoplasm)
   Genes: fig|222.468.peg.5343 or fig|222.468.peg.566

54. Adenosine deaminase, EC 3.5.4.4
   H+ + Adenosine + H2O -> Ammonium + Inosine  (cytoplasm)
   Genes: fig|222.468.peg.2227

55. Adenosine kinase, EC 2.7.1.74, 2.7.1.20
   ATP + Adenosine -> H+ + ADP + AMP  (cytoplasm)
   Genes: fig|222.468.peg.2097

56. Adenylate kinase, EC 2.7.4.3
   ATP + AMP <-> 2 ADP  (cytoplasm)
   Genes: fig|222.468.peg.2097

57. Nucleoside-diphosphate kinase (ATP:UDP), EC 2.7.4.6
   ATP + UDP <-> ADP + UTP  (cytoplasm)
   Genes: fig|222.468.peg.7446

58. Nucleoside triphosphate pyrophosphorylase (utp), EC 3.6.1.8, 3.6.1.9
   UTP + H2O -> H+ + UMP + Diphosphate  (cytoplasm)
   Genes: fig|222.468.peg.375

59. Ribonucleoside-triphosphate reductase (UTP) (flavodoxin)
   2 Flavodoxin reduced + 2 H+ + UTP -> DUTP + H2O + 2 Flavodoxin semi oxidized  (cytoplasm)
   Genes: fig|222.468.peg.6730

60. Nucleoside-diphosphate kinase (ATP:GDP), EC 2.7.4.6
   ATP + GDP <-> ADP + GTP  (cytoplasm)
   Genes: fig|222.468.peg.7446

61. ADPribose diphosphatase, EC 3.6.1.13
   ADPribose + H2O -> Alpha-D-Ribose 5-phosphate + 2 H+ + AMP  (cytoplasm)
   Genes: fig|222.468.peg.6354 or fig|222.468.peg.2168

62. AMP nucleosidase, EC 3.2.2.4
   H2O + AMP -> Alpha-D-Ribose 5-phosphate + Adenine  (cytoplasm)
   Genes: fig|222.468.peg.649

63. Nucleoside triphosphate pyrophosphorylase (atp), EC 3.6.1.8, 3.6.1.9
   ATP + H2O -> H+ + Diphosphate + AMP  (cytoplasm)
   Genes: fig|222.468.peg.375

64. Cytosine deaminase, EC 3.5.4.1
   H+ + H2O + Cytosine -> Ammonium + Uracil  (cytoplasm)
   Genes: fig|222.468.peg.5026 or fig|222.468.peg.5026 or fig|222.468.peg.6449

65. Ap5A hydrolase, EC 3.6.1.61
   H2O + P1,P5-Bis(5'-adenosyl) pentaphosphate -> 2 H+ + ADP + ATP  (cytoplasm)
   Genes: fig|222.468.peg.5771

66. Adenylate cyclase, EC 4.6.1.1
   ATP -> Diphosphate + CAMP  (cytoplasm)
   Genes: fig|222.468.peg.3870 or fig|222.468.peg.3871 or fig|222.468.peg.4494

67. 3',5'-cyclic-nucleotide phosphodiesterase, EC 3.1.4.53, 3.1.4.17
   H2O + CAMP -> H+ + AMP  (cytoplasm)
   Genes: fig|222.468.peg.5145 or fig|222.468.peg.5252

68. Nucleoside-triphosphatase (GTP), EC 3.6.1.5, 3.6.5.5, 3.6.1.15, 3.6.5.3, 3.6.5.1, 3.6.5.2, 3.6.5.6, 3.6.5.4
   H2O + GTP -> H+ + Phosphate + GDP  (cytoplasm)
   Genes: fig|222.468.peg.7024 or fig|222.468.peg.5428 or fig|222.468.peg.4686 or fig|222.468.peg.7460

69. Adentylate kinase (GTP), EC 2.7.4.10, 2.7.4.4
   GTP + AMP <-> ADP + GDP  (cytoplasm)
   Genes: fig|222.468.peg.2097

70. Gp4G hydrolase
   P1,P4-Bis(5'-guanosyl) tetraphosphate + H2O -> 2 H+ + 2 GDP  (cytoplasm)
   Genes: fig|222.468.peg.5771

71. Cytidylate kinase (CMP), EC 2.7.4.25, 2.7.4.14
   ATP + CMP <-> ADP + CDP  (cytoplasm)
   Genes: fig|222.468.peg.6984

72. CDP phosphohydrolase, EC 3.6.1.6, 3.6.1.5
   H2O + CDP -> H+ + Phosphate + CMP  (cytoplasm)

73. Ribonucleoside-diphosphate reductase (CDP), EC 1.17.4.1
   Reduced thioredoxin + CDP -> Oxidized thioredoxin + H2O + DCDP  (cytoplasm)
   Genes: fig|222.468.peg.5803 and fig|222.468.peg.5802

74. Nucleoside-diphosphate kinase (ATP:dCDP), EC 2.7.4.6
   ATP + DCDP <-> ADP + DCTP  (cytoplasm)
   Genes: fig|222.468.peg.7446

75. Nucleoside triphosphate pyrophosphorylase (dctp), EC 3.6.1.9, 3.6.1.12, 3.6.1.65
   DCTP + H2O -> H+ + Diphosphate + DCMP  (cytoplasm)
   Genes: fig|222.468.peg.375

76. Cytidylate kinase (dCMP), EC 2.7.4.13, 2.7.4.14, 2.7.4.25
   ATP + DCMP <-> ADP + DCDP  (cytoplasm)
   Genes: fig|222.468.peg.6984

77. 5'-nucleotidase (dCMP), EC 3.1.3.5, 3.1.3.89
   DCMP + H2O -> Phosphate + Deoxycytidine  (cytoplasm)
   Genes: fig|222.468.peg.5343 or fig|222.468.peg.566

78. DCTP deaminase, EC 3.5.4.13
   H+ + DCTP + H2O -> DUTP + Ammonium  (cytoplasm)
   Genes: fig|222.468.peg.3988

79. Nucleoside-diphosphate kinase (ATP:CDP), EC 2.7.4.6
   ATP + CDP <-> CTP + ADP  (cytoplasm)
   Genes: fig|222.468.peg.7446

80. Nucleoside triphosphate pyrophosphorylase (ctp), EC 3.6.1.8, 3.6.1.9, 3.6.1.65
   CTP + H2O -> H+ + Diphosphate + CMP  (cytoplasm)
   Genes: fig|222.468.peg.375

81. Nucleoside-triphosphatase (CTP), EC 3.6.1.5, 3.6.1.15
   CTP + H2O -> H+ + Phosphate + CDP  (cytoplasm)
   Genes: fig|222.468.peg.7024

82. Ribonucleoside-diphosphate reductase (CDP) (glutaredoxin)
   Glutaredoxin (reduced) + CDP -> H2O + DCDP + Glutaredoxin (oxidized)  (cytoplasm)
   Genes: fig|222.468.peg.5803

83. Pyruvate kinase(4), EC 2.7.1.40
   Phosphoenolpyruvate + H+ + CDP -> CTP + Pyruvate  (cytoplasm)
   Genes: fig|222.468.peg.6149

84. Ribonucleoside-triphosphate reductase (CTP) (flavodoxin)
   2 Flavodoxin reduced + 2 H+ + CTP -> DCTP + H2O + 2 Flavodoxin semi oxidized  (cytoplasm)
   Genes: fig|222.468.peg.6730

85. 5'-nucleotidase (dGMP), EC 3.1.3.5, 3.1.3.89
   H2O + DGMP -> Deoxyguanosine + Phosphate  (periplasm)
   Genes: fig|222.468.peg.5343 or fig|222.468.peg.566

86. Ribonucleoside-diphosphate reductase (UDP) (glutaredoxin)
   Glutaredoxin (reduced) + UDP -> DUDP + H2O + Glutaredoxin (oxidized)  (cytoplasm)
   Genes: fig|222.468.peg.5803

87. Ribonucleoside-diphosphate reductase (ADP) (glutaredoxin)
   ADP + Glutaredoxin (reduced) -> DADP + H2O + Glutaredoxin (oxidized)  (cytoplasm)
   Genes: (fig|222.468.peg.5802 and fig|222.468.peg.5803) or (fig|222.468.peg.1151 and fig|222.468.peg.1150)

88. Ribonucleoside-diphosphate reductase (GDP) (glutaredoxin)
   Glutaredoxin (reduced) + GDP -> DGDP + H2O + Glutaredoxin (oxidized)  (cytoplasm)
   Genes: (fig|222.468.peg.5802 and fig|222.468.peg.5803) or (fig|222.468.peg.1151 and fig|222.468.peg.1150)

89. Nucleoside-diphosphate kinase (ATP:dGDP), EC 2.7.4.6
   DGDP + ATP <-> ADP + DGTP  (cytoplasm)
   Genes: fig|222.468.peg.7446

90. Nucleoside triphosphate pyrophosphorylase (dgtp), EC 3.6.1.-, 3.6.1.19, 3.6.1.9
   H2O + DGTP -> H+ + Diphosphate + DGMP  (cytoplasm)
   Genes: fig|222.468.peg.375

91. 5'-nucleotidase (dGMP), EC 3.1.3.5, 3.1.3.89
   DGMP + H2O -> Phosphate + Deoxyguanosine  (cytoplasm)
   Genes: fig|222.468.peg.5343 or fig|222.468.peg.566

92. Deoxyguanylate kinase (dGMP:ATP), EC 2.7.4.13, 2.7.4.12, 2.7.4.8
   ATP + DGMP <-> ADP + DGDP  (cytoplasm)
   Genes: fig|222.468.peg.632

93. Nucleoside triphosphate tripolyhydrolase, EC 3.1.5.1
   H2O + DGTP -> Inorganic triphosphate + Deoxyguanosine  (cytoplasm)
   Genes: fig|222.468.peg.4802

94. Guanylate cyclase, EC 4.6.1.2, 4.6.1.1
   GTP -> Diphosphate + 3',5'-Cyclic GMP  (cytoplasm)
   Genes: fig|222.468.peg.3870 or fig|222.468.peg.3871 or fig|222.468.peg.4494

95. 3',5'-cyclic-nucleotide phosphodiesterase, EC 3.1.4.35, 3.1.4.17
   H2O + 3',5'-Cyclic GMP -> H+ + GMP  (cytoplasm)
   Genes: fig|222.468.peg.5145 or fig|222.468.peg.5252

96. ATP amine hydrolysis (spontaneous), EC 3.5.4.17, 3.5.4.18
   H+ + ATP + H2O -> Ammonium + ITP  (cytoplasm)
   Genes: none (spontaneous)

97. Adentylate kinase (ITP)
   ITP + AMP <-> ADP + IDP  (cytoplasm)
   Genes: fig|222.468.peg.2097

98. Nucleoside triphosphate pyrophosphorylase (itp), EC 3.6.1.8, 3.6.1.-, 3.6.1.9
   H2O + ITP -> H+ + IMP + Diphosphate  (cytoplasm)
   Genes: fig|222.468.peg.375

99. Nucleoside-triphosphatase (ITP), EC 3.6.1.5
   H2O + ITP -> H+ + Phosphate + IDP  (cytoplasm)
   Genes: fig|222.468.peg.7024

100. GTP amine hydrolysis (spontaneous)
   H+ + H2O + GTP -> XTP + Ammonium  (cytoplasm)
   Genes: fig|222.468.peg.4449

101. Nucleoside triphosphate pyrophosphorylase (xtp), EC 3.6.1.66, 3.6.1.-
   XTP + H2O -> H+ + Diphosphate + Xanthosine 5'-phosphate  (cytoplasm)
   Genes: fig|222.468.peg.660

102. 5'-nucleotidase (XMP), EC 3.1.3.5
   H2O + Xanthosine 5'-phosphate -> Xanthosine + Phosphate  (periplasm)
   Genes: fig|222.468.peg.5343 or fig|222.468.peg.566

103. 5'-nucleotidase (dUMP), EC 3.1.3.5, 3.1.3.89
   DUMP + H2O -> Deoxyuridine + Phosphate  (periplasm)
   Genes: fig|222.468.peg.5343 or fig|222.468.peg.566

104. 5'-nucleotidase (UMP), EC 3.1.3.5
   H2O + UMP -> Uridine + Phosphate  (periplasm)
   Genes: fig|222.468.peg.5343 or fig|222.468.peg.566

105. 5'-nucleotidase (dCMP), EC 3.1.3.5, 3.1.3.89
   H2O + DCMP -> Deoxycytidine + Phosphate  (periplasm)
   Genes: fig|222.468.peg.5343 or fig|222.468.peg.566

106. 5'-nucleotidase (CMP), EC 3.1.3.5, 3.1.3.91
   H2O + CMP -> Cytidine + Phosphate  (periplasm)
   Genes: fig|222.468.peg.5343 or fig|222.468.peg.566

107. 5'-nucleotidase (dTMP), EC 3.1.3.35, 3.1.3.89, 3.1.3.5
   H2O + DTMP -> Thymidine + Phosphate  (periplasm)
   Genes: fig|222.468.peg.5343 or fig|222.468.peg.566

108. 5'-nucleotidase (dAMP), EC 3.1.3.5, 3.1.3.89
   H2O + DAMP -> Phosphate + Deoxyadenosine  (periplasm)
   Genes: fig|222.468.peg.5343 or fig|222.468.peg.566

109. 5'-nucleotidase (AMP), EC 3.1.3.5
   H2O + AMP -> Adenosine + Phosphate  (periplasm)
   Genes: fig|222.468.peg.5343 or fig|222.468.peg.566

110. 5'-nucleotidase (GMP), EC 3.1.3.5
   H2O + GMP -> Guanosine + Phosphate  (periplasm)
   Genes: fig|222.468.peg.5343 or fig|222.468.peg.566

111. Ribonucleoside-diphosphate reductase (GDP), EC 1.17.4.1
   GDP + Reduced thioredoxin -> DGDP + Oxidized thioredoxin + H2O  (cytoplasm)
   Genes: fig|222.468.peg.5803 and fig|222.468.peg.5802

112. Guanine phosphoribosyltransferase, EC 2.4.2.8, 2.4.2.7, 2.4.2.22
   Guanine + 5-Phospho-alpha-D-ribose 1-diphosphate -> Diphosphate + GMP  (cytoplasm)
   Genes: fig|222.468.peg.7468 or fig|222.468.peg.4517

113. 5'-nucleotidase (IMP), EC 3.1.3.5, 3.1.3.99
   H2O + IMP -> Inosine + Phosphate  (periplasm)
   Genes: fig|222.468.peg.5343 or fig|222.468.peg.566

114. Diguanylate cyclase
   2 GTP -> Cyclic diguanosine monophosphate + 2 Diphosphate  (cytoplasm)
   Genes: fig|222.468.peg.861 or fig|222.468.peg.7141 or fig|222.468.peg.3671 or fig|222.468.peg.5728 or fig|222.468.peg.2312

115. Linear diguanylate phosphodiesterase
   5-Phosphoguanylyl(3->5)guanosine + H2O -> H+ + 2 GMP  (cytoplasm)
   Genes: fig|222.468.peg.100

116. Ribonucleoside-triphosphate reductase (ATP) (flavodoxin)
   2 Flavodoxin reduced + 2 H+ + ATP -> DATP + H2O + 2 Flavodoxin semi oxidized  (cytoplasm)
   Genes: fig|222.468.peg.6730

117. Ribonucleoside-triphosphate reductase (GTP) (flavodoxin)
   2 Flavodoxin reduced + 2 H+ + GTP -> H2O + 2 Flavodoxin semi oxidized + DGTP  (cytoplasm)
   Genes: fig|222.468.peg.6730

118. Carbamate deaminase, EC 4.2.1.104, 3.5.1.110
   2 H+ + Carbamate -> Ammonium + CO2  (cytoplasm)
   Genes: fig|222.468.peg.2313

119. Ap4A synthetase, EC 2.7.7
   H+ + 2 ATP -> Diphosphate + P1,P4-Bis(5'-adenosyl) tetraphosphate  (cytoplasm)
   Genes: fig|222.468.peg.1929

120. Ap4A hydrolase, EC 3.6.1.41
   H2O + P1,P4-Bis(5'-adenosyl) tetraphosphate -> 2 H+ + 2 ADP  (cytoplasm)
   Genes: fig|222.468.peg.5771

121. Peroxyaminoacrylate reductase
   NADH + Peroxyaminoacrylate -> NAD+ + H2O + 3-Aminoacrylate  (cytoplasm)
   Genes: fig|222.468.peg.3836

122. Pyruvate kinase(2), EC 2.7.1.40
   Phosphoenolpyruvate + H+ + UDP -> UTP + Pyruvate  (cytoplasm)
   Genes: fig|222.468.peg.6149

123. Pyruvate kinase(3), EC 2.7.1.40
   Phosphoenolpyruvate + H+ + GDP -> GTP + Pyruvate  (cytoplasm)
   Genes: fig|222.468.peg.6149

124. Malonic semialdehyde reductase, EC 1.1.1.298, 1.1.1.-
   H+ + Malonate semialdehyde + NADPH -> NADP+ + 3-Hydroxypropanoate  (cytoplasm)
   Genes: fig|222.468.peg.5497

125. Nicotinate-nucleotide adenylyltransferase, EC 2.7.7.18, 2.7.7.1
   H+ + ATP + Nicotinate D-ribonucleotide <-> Diphosphate + Deamino-NAD+  (cytoplasm)
   Genes: fig|222.468.peg.7372